One subsystem of Path2Models BMID000000142446, a genome-scale metabolic model of Corynebacterium pseudotuberculosis Cp162: 8 reactions and 12 genes.
The model assigns no subsystems; reactions are grouped by the KEGG pathway of their KEGG reaction, so a group may be only a fragment of its pathway. Arrows are two-way because the pipeline did not curate directions.

reaction | equation | compartment | EC | gene rule | PMID
(S)-3-Hydroxybutanoyl-CoA hydro-lyase | H2O + crotonoyl-CoA(4-) <=> (S)-3-hydroxybutanoyl-CoA(4-) | intracellular | 4.2.1.-, 4.2.1.116, 4.2.1.17, 4.2.1.55 | Cp162_0610 | -
Succinate-semialdehyde:NAD+ oxidoreductase | 2 H(+) + NADH(2-) + succinate(2-) <=> 4-oxobutanoate + H2O + NAD(+) | intracellular | 1.2.1.16, 1.2.1.24 | Cp162_0638 or Cp162_1909 | -
Succinate-semialdehyde:NADP+ oxidoreductase | 2 H(+) + succinate(2-) + NADPH <=> 4-oxobutanoate + H2O + NADP(+) | intracellular | 1.2.1.16, 1.2.1.79 | Cp162_0638 or Cp162_1909 | -
Succinate:ubiquinone oxidoreductase | succinate(2-) + Ubiquinone <=> Ubiquinol + fumarate(2-) | intracellular | 1.3.5.1 | Cp162_0239 or Cp162_0240 or Cp162_0241 | -
pyruvate:pyruvate acetaldehydetransferase (decarboxylating) | H(+) + 2 pyruvate <=> CO(2) + 2-acetyllactate | intracellular | 2.2.1.6, 4.1.3.18 | Cp162_0889 | -
2-Acetolactate carboxy-lyase | H(+) + 2-acetyllactate <=> CO(2) + (R)-acetoin | intracellular | 4.1.1.5 | Cp162_0786 | -
pyruvate:ferredoxin 2-oxidoreductase (CoA-acetylating) | H(+) + CO(2) + reduced ferredoxin + acetyl-CoA(4-) <=> CoA + oxidized ferredoxin + pyruvate | intracellular | 1.2.7.-, 1.2.7.1 | Cp162_0237 or Cp162_0249 or Cp162_0473 or Cp162_1476 | -
Acetyl-CoA:formate C-acetyltransferase | CoA + pyruvate <=> acetyl-CoA(4-) + formate | intracellular | 1.97.1.4, 2.3.1.54 | Cp162_0249 or Cp162_0237 or Cp162_0473 or Cp162_1476 | -

Subsystem: Butanoate metabolism